dipicolinate biosynthesis in Opitutus sp. GAS368
Subsystem of Opitutus_sp_GAS368 (AuReMe/HoloInteract), a genome-scale metabolic model of Opitutus sp. GAS368. It holds 3 reactions and 7 genes.

- L-aspartate 4-semialdehyde + phosphate + NADP+ ⇌ L-aspartyl-4-phosphate + NADPH + H+ in the cytosol. aspartate-semialdehyde dehydrogenase, encoded by BLU29_RS16705.
- L-aspartate + ATP → L-aspartyl-4-phosphate + ADP in the cytosol. bifunctional aspartate kinase/homoserine dehydrogenase I, encoded by (BLU29_RS17715) or (BLU29_RS12650).
- pyruvate + L-aspartate 4-semialdehyde → (2S,4S)-4-hydroxy-2,3,4,5-tetrahydrodipicolinate + H2O + H+ in the cytosol. dihydrodipicolinate synthase family protein, encoded by (BLU29_RS16180) or (BLU29_RS00640) or (BLU29_RS14865) or (BLU29_RS14900).

Genes: BLU29_RS16705, BLU29_RS17715, BLU29_RS12650, BLU29_RS16180, BLU29_RS00640, BLU29_RS14865, BLU29_RS14900